EMBL GEMs Enterococcus saccharolyticus subsp saccharolyticus ATCC 43076: Folate biosynthesis
Organism: Enterococcus saccharolyticus subsp saccharolyticus ATCC 43076
3 reactions.
The model file names no subsystems; reactions are grouped by the subsystem or pathway that their identifiers have in BiGG, VMH, KEGG or MetaCyc, so a group may be only a fragment of its pathway.

1. Dihydroneopterin aldolase
   Dihydroneopterin => Glycolaldehyde + 2 Amino 4 hydroxy 6 hydroxymethyl 7 8 dihydropteridine  (cytosol)

2. Dihydropteroate synthase
   4-Aminobenzoate + 2 Amino 4 hydroxy 6 hydroxymethyl 7 8 dihydropteridine => Dihydropteroate + H2O  (cytosol)

3. PABB, EC 2.6.1.85
   Chorismate + Ammonium => 4-amino-4-deoxychorismate + H2O  (cytosol)